Inorganic Ion Transport and Metabolism in Synechococcus elongatus PCC 7942 = FACHB-805
Subsystem of Model_iJB785 (Doeme/ISB18), a genome-scale metabolic model of Synechococcus elongatus PCC 7942 = FACHB-805. It holds 3 reactions and 2 genes.

reaction | equation | compartment | EC | gene rule | PMID
PPK2r: Polyphosphate kinase | Diphosphate + ATP <-> Triphosphate + ADP | cytosol | - | Synpcc7942_1566 | -
PPKr: Polyphosphate kinase | Orthophosphate + ATP <-> ADP + Diphosphate | cytosol | - | Synpcc7942_1566 | -
PPA: Inorganic diphosphatase | H2O + Diphosphate -> 2 Orthophosphate + H+ | cytosol | 3.6.1.1 | Synpcc7942_1383 | -